One subsystem of Clostridium ljungdahlii DSM 13528 (matthiaskoenig/cy3sbml), a genome-scale metabolic model of Clostridium ljungdahlii DSM 13528: 26 reactions and 36 genes.

- Adenine + H2O + H+ → Hypoxanthine + Ammonium in the cytosol. Adenine deaminase (EC 3.5.4.2), encoded by CLJU_RS12870 or CLJU_RS11775 or CLJU_RS14750.
- H2O + Hypoxanthine + NAD+ → H+ + NADH + Xanthine in the cytosol. Hypoxanthine dehydrogenase (EC 1.17.1.4), encoded by (CLJU_RS11755 and CLJU_RS11750 and CLJU_RS11760) or (CLJU_RS11605 and CLJU_RS11600 and CLJU_RS11610) or (CLJU_RS14765 and CLJU_RS14760 and CLJU_RS14770).
- H2O + NAD+ + Xanthine → H+ + NADH + Urate in the cytosol. Xanthine dehydrogenase (EC 1.17.1.4), encoded by (CLJU_RS11755 and CLJU_RS11750 and CLJU_RS11760) or (CLJU_RS11605 and CLJU_RS11600 and CLJU_RS11610) or (CLJU_RS14765 and CLJU_RS14760 and CLJU_RS14770).
- Hypoxanthine + 5-Phospho-alpha-D-ribose 1-diphosphate → IMP + Diphosphate in the cytosol. Hypoxanthine phosphoribosyltransferase (Hypoxanthine) (EC 2.4.2.8), encoded by CLJU_RS16720 or CLJU_RS20465.
- L-Aspartate + GTP + IMP → N6-(1,2-Dicarboxyethyl)-AMP + GDP + 2 H+ + Phosphate in the cytosol. Adenylosuccinate synthase (EC 6.3.4.4), encoded by CLJU_RS20860.
- N6-(1,2-Dicarboxyethyl)-AMP → AMP + Fumarate in the cytosol. Adenylsuccinate lyase (EC 4.3.2.2), encoded by CLJU_RS06565.
- H2O + IMP ⇌ 5-Formamido-1-(5-phospho-D-ribosyl)imidazole-4-carboxamide in the cytosol. IMP cyclohydrolase (EC 2.1.2.3, 3.5.4.10), encoded by CLJU_RS04230 or CLJU_RS10900.
- 10-Formyltetrahydrofolate + 5-Amino-1-(5-Phospho-D-ribosyl)imidazole-4-carboxamide ⇌ 5-Formamido-1-(5-phospho-D-ribosyl)imidazole-4-carboxamide + 5,6,7,8-Tetrahydrofolate in the cytosol. Phosphoribosylaminoimidazolecarboxamide formyltransferase (EC 2.1.2.3), encoded by CLJU_RS04230 or CLJU_RS10900.
- 10-Formyltetrahydrofolate + N1-(5-Phospho-D-ribosyl)glycinamide ⇌ N2-Formyl-N1-(5-phospho-D-ribosyl)glycinamide + H+ + 5,6,7,8-Tetrahydrofolate in the cytosol. Phosphoribosylglycinamide formyltransferase (EC 2.1.2.2), encoded by CLJU_RS04225.
- ATP + N2-Formyl-N1-(5-phospho-D-ribosyl)glycinamide + L-Glutamine + H2O → ADP + 2-(Formamido)-N1-(5-phospho-D-ribosyl)acetamidine + L-Glutamate + H+ + Phosphate in the cytosol. Phosphoribosylformylglycinamidine synthase (EC 6.3.5.3), encoded by CLJU_RS05660.
- ATP + 2-(Formamido)-N1-(5-phospho-D-ribosyl)acetamidine → ADP + 5-amino-1-(5-phospho-D-ribosyl)imidazole + 2 H+ + Phosphate in the cytosol. Phosphoribosylaminoimidazole synthase (EC 6.3.3.1), encoded by CLJU_RS04220.
- 5-amino-1-(5-phospho-D-ribosyl)imidazole + CO2 ⇌ 5-amino-1-(5-phospho-D-ribosyl)imidazole-4-carboxylate + H+ in the cytosol. Phosphoribosylaminoimidazole carboxylase (EC 4.1.1.21), encoded by CLJU_RS04205.
- 5-amino-1-(5-phospho-D-ribosyl)imidazole-4-carboxylate + L-Aspartate + ATP ⇌ (S)-2-[5-Amino-1-(5-phospho-D-ribosyl)imidazole-4-carboxamido]succinate + ADP + H+ + Phosphate in the cytosol. Phosphoribosylaminoimidazolesuccinocarboxamide synthase (EC 6.3.2.6), encoded by CLJU_RS04210.
- (S)-2-[5-Amino-1-(5-phospho-D-ribosyl)imidazole-4-carboxamido]succinate → 5-Amino-1-(5-Phospho-D-ribosyl)imidazole-4-carboxamide + Fumarate in the cytosol. Adenylosuccinate lyase (EC 4.3.2.2), encoded by CLJU_RS06565.
- H2O + IMP + NAD+ → H+ + NADH + Xanthosine 5'-phosphate in the cytosol. IMP dehydrogenase (EC 1.1.1.205), encoded by CLJU_RS18305.
- ATP + L-Glutamine + H2O + Xanthosine 5'-phosphate → AMP + L-Glutamate + GMP + 2 H+ + Diphosphate in the cytosol. GMP synthase (EC 6.3.5.2), encoded by CLJU_RS18300.
- ATP + GMP ⇌ ADP + GDP in the cytosol. Guanylate kinase (GMP:ATP) (EC 2.7.4.8), encoded by CLJU_RS06145.
- ADPribose + H2O → AMP + 2 H+ + Alpha-D-Ribose 5-phosphate in the cytosol. ADPribose diphosphatase (EC 3.6.1.13), encoded by CLJU_RS05505.
- ATP + Alpha-D-Ribose 5-phosphate ⇌ AMP + H+ + 5-Phospho-alpha-D-ribose 1-diphosphate in the cytosol. Phosphoribosylpyrophosphate synthetase (EC 2.7.6.1), encoded by CLJU_RS20580.
- L-Glutamine + H2O + 5-Phospho-alpha-D-ribose 1-diphosphate → L-Glutamate + Diphosphate + 5-Phospho-beta-D-ribosylamine in the cytosol. Glutamine phosphoribosyldiphosphate amidotransferase (EC 2.4.2.14), encoded by CLJU_RS04215.
- ATP + Glycine + 5-Phospho-beta-D-ribosylamine → ADP + N1-(5-Phospho-D-ribosyl)glycinamide + H+ + Phosphate in the cytosol. Phosphoribosylglycinamide synthase (EC 6.3.4.13), encoded by CLJU_RS04235.
- Guanine + 5-Phospho-alpha-D-ribose 1-diphosphate → GMP + Diphosphate in the cytosol. Guanine phosphoribosyltransferase (EC 2.4.2.22, 2.4.2.7, 2.4.2.8), encoded by CLJU_RS20465 or CLJU_RS16720.
- Allantoin [extracellular space] + H+ [extracellular space] ⇌ Allantoin [cytosol] + H+ [cytosol]. Allantoin transport in via proton symport, encoded by CLJU_RS07525 or CLJU_RS07510.
- Allantoin + H2O → Allantoate + H+ in the cytosol. Allantoinase (EC 3.5.2.5), encoded by CLJU_RS07520 or CLJU_RS07515.
- ATP + GTP → AMP + Guanosine 3'-diphosphate 5'-triphosphate + H+ in the cytosol. GTP diphosphokinase (EC 2.7.6.5), encoded by CLJU_RS16615.
- Guanine + H2O + H+ → Ammonium + Xanthine in the cytosol. Guanine deaminase (EC 3.5.4.3), encoded by CLJU_RS11785.

Genes: CLJU_RS12870, CLJU_RS11775, CLJU_RS14750, CLJU_RS05505, CLJU_RS06565, CLJU_RS20860, CLJU_RS04230, CLJU_RS10900, CLJU_RS04205, CLJU_RS07520, CLJU_RS07515, CLJU_RS07525, CLJU_RS07510, CLJU_RS04225, CLJU_RS06145, CLJU_RS04215, CLJU_RS18300, CLJU_RS16615, CLJU_RS11785, CLJU_RS20465, CLJU_RS16720, CLJU_RS11755, CLJU_RS11750, CLJU_RS11760, CLJU_RS11605, CLJU_RS11600, CLJU_RS11610, CLJU_RS14765, CLJU_RS14760, CLJU_RS14770, CLJU_RS18305, CLJU_RS04235, CLJU_RS04220, CLJU_RS04210, CLJU_RS05660, CLJU_RS20580

Subsystem: Purine metabolism